Vitamin B6 metabolism in Subdoligranulum variabile DSM 15176
Subsystem of Subdoligranulum_variabile_DSM_15176_kbase_refined (hzauzqy/Exogenous-Nutrients), a genome-scale metabolic model of Subdoligranulum variabile DSM 15176. It holds 5 reactions and 4 genes.

reaction | equation | compartment | EC | gene rule | PMID
OHPBAT: O-Phospho-4-hydroxy-L-threonine:2-oxoglutarate aminotransferase | L-glutamate + 2-Oxo-3-hydroxy-4-phosphobutanoate <-> 2-Oxoglutarate + O-Phospho-4-hydroxy-L-threonine | cytosol | 2.6.1.52 | Subdoligranulum_variabile_DSM_15176.fna_assembly.RAST.CDS.1365 | -
4HTHRS: 4-Hydroxy-L-threonine synthase | H2O + O-Phospho-4-hydroxy-L-threonine -> 4-Hydroxy-L-threonine + phosphate | cytosol | 4.2.3, 4.2.3.1 | Subdoligranulum_variabile_DSM_15176.fna_assembly.RAST.CDS.1825 | -
PYDAMK: Pyridoxamine Kinase | ATP + Pyridoxamine -> ADP + H+ + Pyridoxamine 5-phosphate | cytosol | 2.7.1.35 | Subdoligranulum_variabile_DSM_15176.fna_assembly.RAST.CDS.1361 or Subdoligranulum_variabile_DSM_15176.fna_assembly.RAST.CDS.310 | -
PYDXK: Pyridoxal Kinase | ATP + Pyridoxal -> ADP + H+ + Pyridoxal 5-phosphate | cytosol | 2.7.1.35 | Subdoligranulum_variabile_DSM_15176.fna_assembly.RAST.CDS.310 or Subdoligranulum_variabile_DSM_15176.fna_assembly.RAST.CDS.1361 | -
PYDXNK: Pyridoxine Kinase | ATP + Pyridoxine -> ADP + H+ + Pyridoxine 5-phosphate | cytosol | 2.7.1.35 | Subdoligranulum_variabile_DSM_15176.fna_assembly.RAST.CDS.310 or Subdoligranulum_variabile_DSM_15176.fna_assembly.RAST.CDS.1361 | -

Genes: Subdoligranulum_variabile_DSM_15176.fna_assembly.RAST.CDS.1825, Subdoligranulum_variabile_DSM_15176.fna_assembly.RAST.CDS.1365, Subdoligranulum_variabile_DSM_15176.fna_assembly.RAST.CDS.1361, Subdoligranulum_variabile_DSM_15176.fna_assembly.RAST.CDS.310